Lactobacillus acetotolerans strain UBA4886 (Tjmoutinho/Lactobacillus): Arginine and proline metabolism
Organism: Lactobacillus acetotolerans
3 reactions and 1 gene.
The model file names no subsystems; reactions are grouped by the subsystem or pathway that their identifiers have in BiGG, VMH, KEGG or MetaCyc, so a group may be only a fragment of its pathway.

1. L-glutamate 5-semialdehyde dehydratase (spontaneous)
   L-Glutamate5-semialdehyde → H2O + H+ + 1-Pyrroline-5-carboxylate  (cytosol)

2. L-Proline:NADP+ 5-oxidoreductase, EC 1.5.1.2
   NADP + L-Proline ⇌ NADPH + 2 H+ + 1-Pyrroline-5-carboxylate  (cytosol)
   Genes: 1600_._16_._peg_._198

3. L-Proline:NAD+ 5-oxidoreductase, EC 1.5.1.2
   NAD + L-Proline ⇌ NADH + 2 H+ + 1-Pyrroline-5-carboxylate  (cytosol)
   Genes: 1600_._16_._peg_._198